One subsystem of Generated by homology with MetaCyc database (JunGeng/Microbiota-D3), a genome-scale metabolic model of Roseburia hominis: 3 reactions and 3 genes.

- beta-D-fructofuranose 6-phosphate + L-glutamine <=> D-Glucosamine phosphate + L-glutamate in the system. glutamine:fructose-6-phosphate amidotransferase;D-glucosamine-6-phosphate synthase;glutaminemdashfructose-6-phosphate transaminase;glucosamine:fructose-6-phosphate aminotransferase;L-glutaminemdashD-fructose-6-phosphate aminotransferase;glucosamine-fructose-6-phosphate aminotransferase (EC 2.6.1.16), encoded by WP_044024604.1. Rhea 13237; KEGG R00768.
- D-Glucosamine phosphate <=> alpha-D-glucosamine 1-phosphate in the system. phosphoglucosamine mutase (EC 5.4.2.10), encoded by WP_044024690.1. Rhea 23427; KEGG R02060.
- 5,7-diacetamido-3,5,7,9-tetradeoxy-D-glycero-D-galacto-nonulopyranosonate + CTP => CMP-N,N'-diacetyllegionaminate + diphosphate in the system. CMP-legionaminate synthase;CMP-legionaminic acid synthase (EC 2.7.7.82), encoded by WP_014078370.1. PMID 18275154, 19282391. Rhea 34676.

Subsystem: CMP-legionaminate biosynthesis I